Starch and sucrose metabolism in an organism or community that the file does not name
Subsystem of Lactobacillus_SEED_model (SystemsBioinformatics/pub-data), a genome-scale metabolic model of an organism or community that the file does not name. It holds 10 reactions and 15 genes.
The model file names no subsystems; reactions are grouped by the subsystem or pathway that their identifiers have in BiGG, VMH, KEGG or MetaCyc, so a group may be only a fragment of its pathway.

reaction | equation | compartment | EC | gene rule | PMID
ATP alpha D glucose 1 phosphate adenylyltransferase | ATP + Glucose-1-phosphate <=> PPi + ADPglucose | cytosol_0 | 2.7.7.27 | NC_004567.2_prot_YP_004888111.1_18 and NC_004567.2_prot_YP_004888112.1_19 | -
alpha alpha Trehalose orthophosphate beta D glucosyltransferase | Phosphate + TRHL <=> D-Glucose + beta-D-Glucose 1-phosphate | cytosol_0 | 2.4.1.64 | unknown gene and (NC_004567.2_prot_YP_004889538.1_1433 or NC_004567.2_prot_YP_004888238.1_145) | -
Maltose phosphate 1 beta D glucosyltransferase | Phosphate + Maltose <=> D-Glucose + beta-D-Glucose 1-phosphate | cytosol_0 | 2.4.1.8 | unknown gene and (NC_004567.2_prot_YP_004888238.1_145 or NC_004567.2_prot_YP_004889538.1_1433) | -
alpha alpha Trehalose 6 phosphate phosphoglucohydrolase | H2O + Trehalose 6-phosphate <=> D-Glucose + D-glucose-6-phosphate | cytosol_0 | 3.2.1.122, 3.2.1.93 | NC_004567.2_prot_YP_004888305.1_212 | -
Maltodextrin glucosidase maltotriose | H2O + Amylotriose <=> Maltose + D-Glucose | cytosol_0 | 2.4.1.8, 3.2.1.20 | NC_004567.2_prot_YP_004888231.1_138 or NC_004567.2_prot_YP_004891098.1_2960 or NC_004567.2_prot_YP_004888248.1_155 or NC_004567.2_prot_YP_004888245.1_152 | -
maltose glucohydrolase | H2O + Maltose => 2 D-Glucose | cytosol_0 | 3.2.1.20 | (NC_004567.2_prot_YP_004888231.1_138 or NC_004567.2_prot_YP_004891098.1_2960 or NC_004567.2_prot_YP_004888245.1_152 or NC_004567.2_prot_YP_004888248.1_155) or NC_004567.2_prot_YP_004891012.1_2875 or NC_004567.2_prot_YP_004891101.1_2963 | -
beta D Glucose 1 phosphate 1 6 phosphomutase | beta-D-Glucose 1-phosphate <=> beta-D-Glucose 6-phosphate | cytosol_0 | 5.4.2.6 | (NC_004567.2_prot_YP_004888145.1_52 or NC_004567.2_prot_YP_004888117.1_24) or (NC_004567.2_prot_YP_004888117.1_24 or NC_004567.2_prot_YP_004888145.1_52) | -
cellobiose glucohydrolase | H2O + CELB => 2 beta-D-Glucose | cytosol_0 | 3.2.1.21 | NC_004567.2_prot_YP_004891099.1_2961 | -
3 phospho D glyceroyl phosphate alpha D glucose 1 phosphate 6 phosphotransferase | H+ + Glucose-1-phosphate + 1,3-Bisphospho-D-glycerate <=> 3-Phosphoglycerate + alpha-D-glucose-1,6-biphosphate | cytosol_0 | 2.7.1.106 | NC_004567.2_prot_YP_004889677.1_1569 | -
cellobiose glucohydrolase | H2O + CELB => 2 D-Glucose | cytosol_0 | 3.2.1.21, 3.2.1.74 | NC_004567.2_prot_YP_004891099.1_2961 | -